One subsystem of acIB-AMD-7 (joshamilton/Hamilton_acI_2017), a genome-scale metabolic model of an organism or community that the file does not name: 5 reactions and 6 genes.
The model file names no subsystems; reactions are grouped by the subsystem or pathway that their identifiers have in BiGG, VMH, KEGG or MetaCyc, so a group may be only a fragment of its pathway.

- 2,5-Dioxopentanoate -> 2-Oxoglutarate in the cytosol. 2,5-dioxopentanoate:NADP+ 5-oxidoreductase (EC 1.2.1.26, 1.2.1.3), encoded by acIB-AMD-7_CDS_1854.
- Xylitol <-> D-Lyxulose in the cytosol. Xylitol:NAD+ 2-oxidoreductase (D-xylulose-forming) (EC 1.1.1.9), encoded by acIB-AMD-7_CDS_1661.
- D-Lyxulose <-> D-Xylulose5-phosphate in the cytosol. ATP:D-xylulose 5-phosphotransferase (EC 2.7.1.17), encoded by acIB-AMD-7_CDS_1115 or acIB-AMD-7_CDS_1914.
- UTP + Glucose-1-phosphate <-> UDP-glucose in the cytosol. UTP:alpha-D-glucose-1-phosphate uridylyltransferase (EC 2.7.7.9), encoded by acIB-AMD-7_CDS_1614.
- UDP-glucose <-> UDPglucuronate in the cytosol. UDPglucose:NAD+ oxidoreductase (EC 1.1.1.22), encoded by acIB-AMD-7_CDS_980.

Subsystem: Pentose and glucuronate interconversions